One subsystem of KBase model GCF_900116045.1, a genome-scale metabolic model of Desulfovibrio piger: 29 reactions and 11 genes.
The model file names no subsystems; reactions are grouped by the subsystem or pathway that their identifiers have in BiGG, VMH, KEGG or MetaCyc, so a group may be only a fragment of its pathway.

1. biotin-carboxyl-carrier-protein:carbon-dioxide ligase (ADP-forming), EC 6.3.4.14
   ATP + H2CO3 + Holo-[carboxylase] <-> ADP + Phosphate + H+ + Carboxybiotin-carboxyl-carrier protein  (cytosol)
   Genes: DESPIGER_RS10385

2. Dodecanoyl-[acyl-carrier protein]:malonyl-CoA C-acyltransferase(decarboxylating, oxoacyl- and enoyl-reducing), EC 1.3.1.9, 2.3.1.86
   NADH + 2 H+ + (2E)-Dodecenoyl-[acp] -> NAD + Dodecanoyl-ACP  (cytosol)
   Genes: DESPIGER_RS00535

3. dodecanoyl-[acyl-carrier-protein]:malonyl-[acyl-carrier-protein] C-acyltransferase (decarboxylating), EC 2.3.1.179, 2.3.1.180, 2.3.1.41
   Dodecanoyl-ACP + Malonyl-acyl-carrierprotein- -> CO2 + 3-oxotetradecanoyl-acp + ACP  (cytosol)
   Genes: DESPIGER_RS05330 and DESPIGER_RS11420 and DESPIGER_RS05315

4. (3R)-3-Hydroxytetradecanoyl-[acyl-carrier-protein]:NADP+ oxidoreductase, EC 1.1.1.100, 2.3.1.85, 2.3.1.86
   NADP + HMA <-> NADPH + 3-oxotetradecanoyl-acp  (cytosol)
   Genes: DESPIGER_RS05320

5. [Acyl-carrier-protein] acetyltransferase
   CoA + H+ + hexadecanoyl-acp <-> Palmitoyl-CoA + ACP  (cytosol)
   Genes: DESPIGER_RS05965

6. Malonyl-CoA:[acyl-carrier-protein] S-malonyltransferase, EC 2.3.1.39, 2.3.1.85, 2.3.1.86
   H+ + Malonyl-CoA + ACP <-> CoA + Malonyl-acyl-carrierprotein-  (cytosol)
   Genes: DESPIGER_RS05965

7. butyryl-[acyl-carrier protein]:malonyl-[acyl-carrier-protein] C-acyltransferase (decarboxylating), EC 2.3.1.179, 2.3.1.180, 2.3.1.41
   Butyryl-ACP + Malonyl-acyl-carrierprotein- -> CO2 + 3-Oxohexanoyl-[acp] + ACP  (cytosol)
   Genes: DESPIGER_RS05330 and DESPIGER_RS11420 and DESPIGER_RS05315

8. (3R)-3-Hydroxyhexanoyl-[acyl-carrier-protein]:NADP+ oxidoreductase, EC 1.1.1.100, 2.3.1.85, 2.3.1.86
   NADP + D-3-Hydroxyhexanoyl-[acp] <-> NADPH + 3-Oxohexanoyl-[acp]  (cytosol)
   Genes: DESPIGER_RS05320

9. acetyl-CoA:[acyl-carrier-protein] S-acetyltransferase, EC 2.3.1.179, 2.3.1.180, 2.3.1.38
   Acetyl-CoA + ACP <-> CoA + Acetyl-ACP  (cytosol)
   Genes: DESPIGER_RS05330 and DESPIGER_RS11420 and DESPIGER_RS05315

10. Acyl-[acyl-carrier-protein]:malonyl-[acyl-carrier-protein] C-acyltransferase (decarboxylating), EC 2.3.1.179, 2.3.1.180, 2.3.1.41
   Malonyl-acyl-carrierprotein- + Acetyl-ACP -> CO2 + Acetoacetyl-ACP + ACP  (cytosol)
   Genes: DESPIGER_RS05330 and DESPIGER_RS11420 and DESPIGER_RS05315

11. (3R)-3-Hydroxybutanoyl-[acyl-carrier protein]:NADP+ oxidoreductase, EC 1.1.1.100, 2.3.1.85, 2.3.1.86
   NADP + (R)-3-Hydroxybutanoyl-[acyl-carrier protein] <-> NADPH + Acetoacetyl-ACP  (cytosol)
   Genes: DESPIGER_RS05320

12. fatty-acyl-ACP synthase (n-C14:0ACP), mitochondrial
   H2O + 2 NADP + CO2 + Myristoyl-ACP + ACP -> 2 NADPH + 2 H+ + Dodecanoyl-ACP + Malonyl-acyl-carrierprotein-  (cytosol)

13. hexanoyl-[acyl-carrier protein]:malonyl-[acyl-carrier-protein] C-acyltransferase (decarboxylating), EC 2.3.1.179, 2.3.1.180, 2.3.1.41
   H+ + Hexanoyl-ACP + Malonyl-acyl-carrierprotein- -> CO2 + 3-oxooctanoyl-acp + ACP  (cytosol)
   Genes: DESPIGER_RS05330 and DESPIGER_RS11420 and DESPIGER_RS05315

14. (3R)-3-Hydroxyoctanoyl-[acyl-carrier-protein]:NADP+ oxidoreductase, EC 1.1.1.100, 2.3.1.85, 2.3.1.86
   NADP + (R)-3-Hydroxyoctanoyl-[acyl-carrier protein] <-> NADPH + H+ + 3-oxooctanoyl-acp  (cytosol)
   Genes: DESPIGER_RS05320

15. Decanoyl-[acyl-carrier protein]:malonyl-[acyl-carrier-protein] C-acyltransferase (decarboxylating), EC 2.3.1.179, 2.3.1.180, 2.3.1.41
   Decanoyl-ACP + Malonyl-acyl-carrierprotein- -> CO2 + 3-oxododecanoyl-acp + ACP  (cytosol)
   Genes: DESPIGER_RS05330 and DESPIGER_RS11420 and DESPIGER_RS05315

16. (3R)-3-Hydroxydodecanoyl-[acyl-carrier-protein]:NADP+ oxidoreductase, EC 1.1.1.100, 2.3.1.85, 2.3.1.86
   NADP + D-3-Hydroxydodecanoyl-[acp] <-> NADPH + 3-oxododecanoyl-acp  (cytosol)
   Genes: DESPIGER_RS05320

17. Tetradecanoyl-[acyl-carrier protein]:malonyl-[acyl-carrier-protein] C-acyltransferase (decarboxylating), EC 2.3.1.179, 2.3.1.180, 2.3.1.41
   Myristoyl-ACP + Malonyl-acyl-carrierprotein- -> CO2 + 3-oxohexadecanoyl-acp + ACP  (cytosol)
   Genes: DESPIGER_RS05330 and DESPIGER_RS11420 and DESPIGER_RS05315

18. (3R)-3-Hydroxypalmitoyl-[acyl-carrier-protein]:NADP+ oxidoreductase, EC 1.1.1.100, 2.3.1.85, 2.3.1.86
   NADP + R-3-hydroxypalmitoyl-acyl-carrierprotein- <-> NADPH + 3-oxohexadecanoyl-acp  (cytosol)
   Genes: DESPIGER_RS05320

19. Octanoyl-[acyl-carrier protein]:malonyl-[acyl-carrier-protein] C-acyltransferase (decarboxylating), EC 2.3.1.179, 2.3.1.180, 2.3.1.41
   Octanoyl-ACP + Malonyl-acyl-carrierprotein- -> CO2 + 3-oxodecanoyl-acp + ACP  (cytosol)
   Genes: DESPIGER_RS05330 and DESPIGER_RS11420 and DESPIGER_RS05315

20. (3R)-3-Hydroxydecanoyl-[acyl-carrier-protein]:NADP+ oxidoreductase, EC 1.1.1.100, 2.3.1.85, 2.3.1.86
   NADP + (R)-3-Hydroxydecanoyl-[acyl-carrier protein] <-> NADPH + H+ + 3-oxodecanoyl-acp  (cytosol)
   Genes: DESPIGER_RS05320

21. Decanoyl-[acyl-carrier protein]:malonyl-CoA C-acyltransferase(decarboxylating, oxoacyl- and enoyl-reducing), EC 1.3.1.9, 2.3.1.86
   NADH + 2 H+ + (2E)-Decenoyl-[acp] -> NAD + Decanoyl-ACP  (cytosol)
   Genes: DESPIGER_RS00535

22. Butyryl-[acyl-carrier protein]:malonyl-CoA C-acyltransferase(decarboxylating, oxoacyl- and enoyl-reducing), EC 1.3.1.9, 2.3.1.86
   NADH + 2 H+ + But-2-enoyl-[acyl-carrier protein] -> NAD + Butyryl-ACP  (cytosol)
   Genes: DESPIGER_RS00535

23. rxn07579, EC 1.3.1.-, 1.3.1.9
   NADH + H+ + (2E)-Octadecenoyl-[acp] <-> NAD + Stearoyl-[acyl-carrier protein]  (cytosol)
   Genes: DESPIGER_RS00535

24. fatty-acid--CoA ligase (hexadecenoate), peroxisomal
   ATP + CoA + hexadecenoate -> PPi + AMP + Hexadecenoyl-CoA  (cytosol)
   Genes: DESPIGER_RS11280 and DESPIGER_RS08810 and DESPIGER_RS09205 and DESPIGER_RS01450

25. Octanoyl-[acyl-carrier protein]:malonyl-CoA C-acyltransferase(decarboxylating, oxoacyl- and enoyl-reducing), EC 1.3.1.9, 2.3.1.86
   NADH + H+ + (2E)-Octenoyl-[acp] -> NAD + Octanoyl-ACP  (cytosol)
   Genes: DESPIGER_RS00535

26. Palmitate:CoA ligase (AMP-forming), EC 6.2.1.3
   ATP + CoA + Palmitate -> PPi + AMP + H+ + Palmitoyl-CoA  (cytosol)
   Genes: DESPIGER_RS11280 and DESPIGER_RS08810 and DESPIGER_RS09205 and DESPIGER_RS01450

27. Hexadecanoyl-[acyl-carrier protein]:malonyl-CoA C-acyltransferase(decarboxylating, oxoacyl- and enoyl-reducing), EC 1.3.1.9, 2.3.1.86
   NADH + H+ + (2E)-Hexadecenoyl-[acp] -> NAD + hexadecanoyl-acp  (cytosol)
   Genes: DESPIGER_RS00535

28. Tetradecanoyl-[acyl-carrier protein]:malonyl-CoA C-acyltransferase(decarboxylating, oxoacyl- and enoyl-reducing), EC 1.3.1.9, 2.3.1.86
   NADH + 2 H+ + (2E)-Tetradecenoyl-[acp] -> NAD + Myristoyl-ACP  (cytosol)
   Genes: DESPIGER_RS00535

29. Hexanoyl-[acyl-carrier protein]:malonyl-CoA C-acyltransferase(decarboxylating, oxoacyl- and enoyl-reducing), EC 1.3.1.9, 2.3.1.86
   NADH + H+ + (2E)-Hexenoyl-[acp] -> NAD + Hexanoyl-ACP  (cytosol)
   Genes: DESPIGER_RS00535

Genes: DESPIGER_RS05330, DESPIGER_RS11420, DESPIGER_RS05315, DESPIGER_RS10385, DESPIGER_RS00535, DESPIGER_RS05965, DESPIGER_RS05320, DESPIGER_RS11280, DESPIGER_RS08810, DESPIGER_RS09205, DESPIGER_RS01450

Subsystem: Fatty acid biosynthesis